Cardiolipin Biosynthesis CL(22:6(4Z,7Z,10Z,13Z,16Z,19Z)/20:3(11Z,14Z,17Z)/18:4(6Z,9Z,12Z,15Z)/16:1(9Z)) (SMP0249633)

Organism: Homo sapiens
Category: Metabolite Pathway / Metabolic

Summary
Cardiolipin (CL) is an important component of the inner mitochondrial membrane where it constitutes about 20% of the total lipid composition. It is essential for the optimal function of numerous enzymes that are involved in mitochondrial energy metabolism (Wikipedia). Cardiolipin biosynthesis occurs mainly in the mitochondria, but there also exists an alternative synthesis route for CDP-diacylglycerol that takes place in the endoplasmic reticulum. This second route may supplement this pathway. All membrane-localized enzymes are coloured dark green in the image. First, dihydroxyacetone phosphate (or glycerone phosphate) from glycolysis is used by the cytosolic enzyme glycerol-3-phosphate dehydrogenase [NAD(+)] to synthesize sn-glycerol 3-phosphate. Second, the mitochondrial outer membrane enzyme glycerol-3-phosphate acyltransferase esterifies an acyl-group to the sn-1 position of sn-glycerol 3-phosphate to form 1-acyl-sn-glycerol 3-phosphate (lysophosphatidic acid or LPA). Third, the enzyme 1-acyl-sn-glycerol-3-phosphate acyltransferase converts LPA into phosphatidic acid (PA or 1,2-diacyl-sn-glycerol 3-phosphate) by esterifying an acyl-group to the sn-2 position of the glycerol backbone. PA is then transferred to the inner mitochondrial membrane to continue cardiolipin synthesis. Fourth, magnesium-dependent phosphatidate cytidylyltransferase catalyzes the conversion of PA into CDP-diacylglycerol. Fifth, CDP-diacylglycerol--glycerol-3-phosphate 3-phosphatidyltransferase synthesizes phosphatidylglycerophosphate (PGP). Sixth, phosphatidylglycerophosphatase and protein-tyrosine phosphatase dephosphorylates PGP to form phosphatidylglycerol (PG). Last, cardiolipin synthase catalyzes the synthesis of cardiolipin by transferring a phosphatidyl group from a second CDP-diacylglycerol to PG. It requires a divalent metal cation cofactor.

Reactions among these elements
1. Dihydroxyacetone phosphate + NADH => Glycerol 3-phosphate + NAD; enzyme: Glycerol-3-phosphate dehydrogenase [NAD(+)], cytoplasmic (GPD1)
2. Docosahexaenoyl-CoA + Glycerol 3-phosphate => Coenzyme A + LysoPA(22:6(4Z,7Z,10Z,13Z,16Z,19Z)/0:0); enzyme: Glycerol-3-phosphate acyltransferase (GPAM)

Proteins
Glycerol-3-phosphate dehydrogenase [NAD(+)], cytoplasmic (GPD1, P21695); 1-Acyl-sn-glycerol-3-phosphate acyltransferase epsilon (AGPAT5, Q9NUQ2); Phosphatidate cytidylyltransferase 2 (CDS2, O95674); CDP-diacylglycerol--glycerol-3-phosphate 3-phosphatidyltransferase, mitochondrial (PGS1, Q32NB8); Phosphatidylglycerophosphatase and protein-tyrosine phosphatase 1 (PTPMT1, Q8WUK0); Cardiolipin synthase (CRLS1, Q9UJA2); Glycerol-3-phosphate acyltransferase

Genes in the diagram
GPAM

Metabolites
Coenzyme A; Cytidine monophosphate; Cytidine triphosphate; Dihydroxyacetone phosphate; Docosahexaenoyl-CoA; Eicosatrienoyl-CoA; Glycerol 3-phosphate; Hydrogen Ion; LysoPA(22:6(4Z,7Z,10Z,13Z,16Z,19Z)/0:0); NAD; NADH; PG(16:0/16:0); Phosphate; Pyrophosphate; Water

References
PMID 16678169, PMID 21173190, PMID 22409430, PMID 16460752, PMID 24549054, PMID 7772607, PMID 14702039, PMID 17974005